Pathway: Galactose metabolism - Bibersteinia trehalosi USDA-ARS-USMARC-192
KEGG pathway bto00052
Organism: Bibersteinia trehalosi USDA-ARS-USMARC-192 (Prokaryotes > Bacteria > other Gammaproteobacteria > Bibersteinia)
Derived from the reference map by orthology, which does not show that the pathway is active here.
Class: Metabolism > Carbohydrate metabolism

Reactions
* UDP-alpha-D-galactose <=> UDP-glucose. UDP-glucose <=> UDP-alpha-D-galactose (R00291, EC 5.1.3.2). Catalysed by UDP-glucose 4-epimerase: WQG_6130.
* D-Tagatose 6-phosphate <=> D-Tagatose 1,6-bisphosphate. D-Tagatose 6-phosphate + ATP <=> D-Tagatose 1,6-bisphosphate + ADP (R03236, EC 2.7.1.11). Catalysed by 6-phosphofructokinase 1: WQG_8070.
* D-Tagatose 6-phosphate <=> D-Tagatose 1,6-bisphosphate. CTP + D-Tagatose 6-phosphate <=> CDP + D-Tagatose 1,6-bisphosphate (R03237, EC 2.7.1.11). Catalysed by 6-phosphofructokinase 1: WQG_8070.
* D-Tagatose 6-phosphate <=> D-Tagatose 1,6-bisphosphate. UTP + D-Tagatose 6-phosphate <=> UDP + D-Tagatose 1,6-bisphosphate (R03238, EC 2.7.1.11). Catalysed by 6-phosphofructokinase 1: WQG_8070.
* D-Tagatose 6-phosphate <=> D-Tagatose 1,6-bisphosphate. ITP + D-Tagatose 6-phosphate <=> IDP + D-Tagatose 1,6-bisphosphate (R03239, EC 2.7.1.11). Catalysed by 6-phosphofructokinase 1: WQG_8070.
* Sucrose => D-Glucose + D-Fructose. Sucrose + H2O <=> D-Fructose + D-Glucose (R00801, EC 3.2.1.26). Catalysed by beta-fructofuranosidase: WQG_19370.
* Raffinose => Melibiose. Raffinose + H2O <=> Melibiose + D-Fructose (R02410, EC 3.2.1.26). Catalysed by beta-fructofuranosidase: WQG_19370.
* Stachyose => D-Gal alpha 1->6D-Gal alpha 1->6D-Glucose. Stachyose + H2O <=> D-Gal alpha 1->6D-Gal alpha 1->6D-Glucose + D-Fructose (R03635, EC 3.2.1.26). Catalysed by beta-fructofuranosidase: WQG_19370.
* D-Glucose 1-phosphate <=> UDP-glucose. UTP + D-Glucose 1-phosphate <=> Diphosphate + UDP-glucose (R00289, EC 2.7.7.9). Catalysed by UTP--glucose-1-phosphate uridylyltransferase: WQG_11310.
